623.0 (lanl/friendlyNets): Pantothenate and CoA biosynthesis
Organism: Shigella flexneri
14 reactions and 9 genes.
The model file names no subsystems; reactions are grouped by the subsystem or pathway that their identifiers have in BiGG, VMH, KEGG or MetaCyc, so a group may be only a fragment of its pathway.

- apo-ACP + CoA <=> Adenosine 3-5-bisphosphate + ACP in the cytosol. CoA:apo-[acyl-carrier-protein] pantetheinephosphotransferase (EC 2.7.8.-, 2.7.8.7), encoded by QKW74331.1.
- ATP + PAN => ADP + H+ + 4-phosphopantothenate in the cytosol. ATP:pantothenate 4'-phosphotransferase (EC 2.7.1.33), encoded by QKW76156.1.
- CTP + 4-phosphopantothenate + L-Cysteine => (R)-4'-Phosphopantothenoyl-L-cysteine + PPi + CMP + 2 H+ in the cytosol. (R)-4'-Phosphopantothenate:L-cysteine ligase (EC 6.3.2.5), encoded by QKW73464.1.
- H+ + (R)-4'-Phosphopantothenoyl-L-cysteine => CO2 + Phosphopantetheine in the cytosol. N-[(R)-4'-Phosphopantothenoyl]-L-cysteine carboxy-lyase (EC 4.1.1.36), encoded by QKW73464.1.
- Phosphopantetheine + ATP => PPi + Dephospho-CoA in the cytosol. ATP:pantetheine-4'-phosphate adenylyltransferase (EC 2.7.7.3), encoded by QKW73468.1.
- Dephospho-CoA + ATP => ADP + CoA + H+ in the cytosol. ATP:dephospho-CoA 3'-phosphotransferase (EC 2.7.1.24), encoded by QKW72761.1.
- ATP + L-Cysteine + 4-phosphopantothenate => PPi + AMP + 2 H+ + (R)-4'-Phosphopantothenoyl-L-cysteine in the cytosol. (R)-4'-Phosphopantothenate:L-cysteine ligase (EC 6.3.2.5, 6.3.2.51), encoded by QKW73464.1.
- Pantoate + NADP <=> 2-Dehydropantoate + NADPH + H+ in the cytosol. (R)-Pantoate:NADP+ 2-oxidoreductase (EC 1.1.1.169), encoded by QKW72622.1.
- H2O + 3-Methyl-2-oxobutanoate + 5-10-Methylenetetrahydrofolate <=> Tetrahydrofolate + 2-Dehydropantoate in the cytosol. 5,10-Methylenetetrahydrofolate:3-methyl-2-oxobutanoate hydroxymethyltransferase (EC 2.1.2.11), encoded by QKW72733.1.
- Pantetheine + ATP => ADP + H+ + Phosphopantetheine in the cytosol. ATP:pantothenate 4'-phosphotransferase (EC 2.7.1.33, 2.7.1.34), encoded by QKW76156.1.
- ALCTT + NADPH + H+ <=> NADP + 2,3-Dihydroxy-isovalerate in the cytosol. 2,3-Dihydroxy-3-methylbutanoate:NADP+ oxidoreductase (isomerizing) (EC 1.1.1.86), encoded by QKW73337.1.
- 2,3-Dihydroxy-isovalerate => 3-Methyl-2-oxobutanoate + H2O in the cytosol. 2,3-Dihydroxy-3-methylbutanoate hydro-lyase (EC 4.2.1.9), encoded by QKW73340.1.
- ATP + Pantoate => ADP + H+ + (2R)-2-hydroxy-3,3-dimethyl-4-(phosphonatooxy)butanoate in the cytosol. ATP:(R)-pantoate 4-phosphotransferase (EC 2.7.1.169), no gene assigned.
- (2R)-2-hydroxy-3,3-dimethyl-4-(phosphonatooxy)butanoate + ATP + beta-Alanine => PPi + AMP + 2 H+ + 4-phosphopantothenate in the cytosol. (R)-4-phosphopantoate:beta-alanine ligase (AMP-forming) (EC 6.3.2.36), no gene assigned.

Genes: QKW73464.1, QKW73340.1, QKW72761.1, QKW73468.1, QKW74331.1, QKW76156.1, QKW72622.1, QKW72733.1, QKW73337.1